One subsystem of iEcan (maureencarey/paradigm), a genome-scale metabolic model of an organism or community that the file does not name: 8 reactions.
The model file names no subsystems; reactions are grouped by the subsystem or pathway that their identifiers have in BiGG, VMH, KEGG or MetaCyc, so a group may be only a fragment of its pathway.

- ATP + CoA + Octadecanoate (n-C18:0) -> AMP + Diphosphate + Stearoyl-CoA (n-C18:0CoA) in the cytoplasm. Fatty acid  CoA ligase  octadecanoate (EC 6.2.1.3), no gene assigned.
- ATP + CoA + Linoleic acid (all cis C18:2) n-6 -> AMP + Linoleic coenzyme A + Diphosphate in the cytoplasm. Linoleic acid:CoA ligase (AMP-forming) (EC 6.2.1.3), no gene assigned.
- ATP + CoA + Octanoate (n-C8:0) -> AMP + Octanoyl-CoA (n-C8:0CoA) + Diphosphate in the cytoplasm. Fatty-acid--CoA ligase (octanoate) (EC 6.2.1.3), no gene assigned.
- ATP + CoA + Hexadecenoate (n-C16:1) -> AMP + Hexadecenoyl-CoA (n-C16:1CoA) + Diphosphate in the cytoplasm. Fatty acid  CoA ligase  hexadecenoate, no gene assigned.
- ATP + CoA + Gamma-linolenic acid -> AMP + Gamma-linolenoyl-CoA + Diphosphate in the cytoplasm. Gamma-Linolenic acid:CoA ligase (AMP-forming), no gene assigned.
- ATP + CoA + Hexadecanoate (n-C16:0) -> AMP + Palmitoyl-CoA (n-C16:0CoA) + Diphosphate in the cytoplasm. Fatty acid  CoA ligase  hexadecanoate (EC 6.2.1.3), no gene assigned.
- ATP + CoA + Octadecenoate (n-C18:1) -> AMP + Octadecenoyl-CoA (n-C18:1CoA) + Diphosphate in the cytoplasm. Fatty acid  CoA ligase  octadecenoate, no gene assigned.
- ATP + CoA + Alpha-Linolenic acid, C18:3, n-3 -> AMP + Alpha-Linolenoyl-CoA + Diphosphate in the cytoplasm. Alpha-Linolenic acid:CoA ligase (AMP-forming) (EC 6.2.1.3), no gene assigned.

Subsystem: Fatty acid activation